Aminosugar metabolism in Corynebacterium ureicelerivorans
Subsystem of Corynebacterium_ureicelerivorans (opencobra/cobratoolbox), a genome-scale metabolic model of Corynebacterium ureicelerivorans. It holds 9 reactions and 10 genes.

1. Hexosaminidase, EC 3.2.1.52
   Water + N,N-diacetylchitobiose ⇌ 2 N-acetyl-D-glucosamine  (cytosol)
   Genes: g.244935.CDS.1120

2. CDPglucose 4,6-hydro-lyase
   CDPglucose → Water + CDP-4-dehydro-6-deoxy-D-glucose  (cytosol)
   Genes: g.244935.CDS.2138

3. UDP-N-acetylglucosamine diphosphorylase, EC 2.7.7.23
   proton + UTP + N-Acetyl-D-glucosamine 1-phosphate → Diphosphate + UDP-N-acetyl-alpha-D-glucosamine(2-)  (cytosol)
   Genes: (g.244935.CDS.624 and g.244935.CDS.624) or g.244935.CDS.130

4. UDP-N-acetylglucosamine 4-epimerase, EC 5.1.3.2, 5.1.3.7
   UDP-N-acetyl-alpha-D-glucosamine(2-) ⇌ UDP-N-acetyl-D-galactosamine(2-)  (cytosol)
   Genes: g.244935.CDS.1690 or g.244935.CDS.245

5. UDP-N-acetylglucosamine acyltransferase, EC 2.3.1.129
   (R)-3-Hydroxytetradecanoyl-[acyl-carrier protein] + UDP-N-acetyl-alpha-D-glucosamine(2-) ⇌ acyl carrier protein + UDP-3-O-(3-hydroxytetradecanoyl)-N-acetylglucosamine  (cytosol)
   Genes: unknown gene

6. UDP-N-acetylglucosamine 1-carboxyvinyltransferase (EC 2.5.1.7)
   UDP-N-acetyl-alpha-D-glucosamine(2-) + Phosphoenolpyruvate ⇌ hydrogenphosphate + UDP-N-acetyl-3-O-(1-carboxyvinyl)-D-glucosamine  (cytosol)
   Genes: g.244935.CDS.1184

7. UDPgalactopyranose mutase, EC 5.4.99.9
   UDP-D-galactose(2-) → UDP-D-galacto-1,4-furanose  (cytosol)
   Genes: g.244935.CDS.2154

8. glucosamine-6-phosphate deaminase, EC 3.5.99.6
   Water + D-Glucosamine 6-phosphate → Ammonium + D-Fructose 6-phosphate  (cytosol)
   Genes: g.244935.CDS.1116

9. glutamine-fructose-6-phosphate transaminase, EC 2.6.1.16
   L-glutamine + D-Fructose 6-phosphate → L-glutamate(1-) + D-Glucosamine 6-phosphate  (cytosol)
   Genes: g.244935.CDS.685